Putida (Unsaif/metabolic_modelling_advancements): Threonine and Lysine Metabolism
Organism: Pseudomonas putida KT2440
14 reactions and 21 genes.
The model file names no subsystems; reactions are grouped by the subsystem or pathway that their identifiers have in BiGG, VMH, KEGG or MetaCyc, so a group may be only a fragment of its pathway.

reaction | equation | compartment | EC | gene rule | PMID
Aspartate kinase | L-Aspartate + ATP <=> 4-Phospho-L-aspartate + ADP | cytosol | 2.7.2.4 | NP_746584.1 | -
Aspartate-semialdehyde dehydrogenase | L-Aspartate 4-semialdehyde + NADP+ + Phosphate <=> 4-Phospho-L-aspartate + H+ + NADPH | cytosol | 1.2.1.11 | NP_744143.1 | -
L-allo-threonine dehydrogenase | L-Allo-threonine + NADP+ <=> L-2-Amino-3-oxobutanoate + H+ + NADPH | cytosol | 1.1.1.381 | NP_743434.1 or NP_746967.1 | -
Homoserine dehydrogenase (NADPH) | L-Homoserine + NADP+ <=> L-Aspartate 4-semialdehyde + H+ + NADPH | cytosol | 1.1.1.3 | NP_742825.1 | -
Dihydrodipicolinate synthase | L-Aspartate 4-semialdehyde + Pyruvate => 2,3-Dihydrodipicolinate + H+ + 2 H2O | cytosol | - | NP_743397.1 or NP_743417.1 or NP_744783.1 | -
Dihydrodipicolinate reductase (NADPH) | 2,3-Dihydrodipicolinate + H+ + NADPH => NADP+ + 2,3,4,5-Tetrahydrodipicolinate | cytosol | 1.3.1.26 | NP_746833.1 | -
Tetrahydrodipicolinate succinylase | H2O + Succinyl-CoA + 2,3,4,5-Tetrahydrodipicolinate => CoA + N-Succinyl-2-L-amino-6-oxoheptanedioate | cytosol | 2.3.1.117 | NP_743687.1 | -
Succinyldiaminopimelate transaminase | 2-Oxoglutarate + N-Succinyl-LL-2,6-diaminoheptanedioate <=> L-Glutamate + N-Succinyl-2-L-amino-6-oxoheptanedioate | cytosol | 2.6.1.17 | NP_743745.1 or NP_745916.1 | -
Homoserine kinase | ATP + L-Homoserine => ADP + H+ + O-Phospho-L-homoserine | cytosol | 2.7.1.39 | NP_742291.1 | -
Threonine synthase | H2O + O-Phospho-L-homoserine => Phosphate + L-Threonine | cytosol | 4.2.3.1 | NP_743629.1 | -
Succinyl-diaminopimelate desuccinylase | H2O + N-Succinyl-LL-2,6-diaminoheptanedioate => LL-2,6-Diaminoheptanedioate + Succinate | cytosol | 3.5.1.18 | NP_742372.1 or NP_743682.1 | -
Diaminopimelate epimerase | LL-2,6-Diaminoheptanedioate <=> Meso-2,6-Diaminoheptanedioate | cytosol | 5.1.1.7 | NP_745920.1 or NP_747329.1 | -
Diaminopimelate decarboxylase | Meso-2,6-Diaminoheptanedioate + H+ => CO2 + L-Lysine | cytosol | 4.1.1.20 | NP_744227.1 or NP_747328.1 | -
Lysine decarboxylase | H+ + L-Lysine => 1,5-Diaminopentane + CO2 | cytosol | 4.1.1.18 | YP_009237131.1 | -